Glyoxylate and dicarboxylate metabolism in Thermanaerovibrio acidaminovorans DSM 6589
Subsystem of KBase model GCF_000024905.1, a genome-scale metabolic model of Thermanaerovibrio acidaminovorans DSM 6589. It holds 3 reactions and 3 genes.
The model file names no subsystems; reactions are grouped by the subsystem or pathway that their identifiers have in BiGG, VMH, KEGG or MetaCyc, so a group may be only a fragment of its pathway.

- Tartrate => H2O + Oxaloacetate in the cytosol. (R,R)-tartrate hydro-lyase (oxaloacetate-forming) (EC 4.2.1.32), encoded by Taci_0302.
- NAD + Formate => NADH + CO2 in the cytosol. Formate:NAD+ oxidoreductase (EC 1.17.1.9, 1.2.1.2), encoded by Taci_0159.
- H2O + 2-Phosphoglycolate => Phosphate + Glycolate in the cytosol. 2-Phosphoglycolate phosphohydrolase (EC 3.1.3.18), encoded by Taci_1267.

Genes: Taci_0302, Taci_0159, Taci_1267